Ubiquinone and other terpenoid-quinone biosynthesis in Clostridioides difficile CIP 107932
Subsystem of AGORA2 Clostridioides difficile CIP 107932, a genome-scale metabolic model of Clostridioides difficile CIP 107932, version 2.01. It holds 19 reactions and 3 genes.

- chorismate => 4-hydroxybenzoate + Pyruvate in the cytosol. Chorismate pyruvate lyase (EC 4.1.3.40), no gene assigned.
- 4-hydroxybenzoate + all-trans-Octaprenyl diphosphate => 3-Octaprenyl-4-hydroxybenzoate + Diphosphate in the cytosol. Hydroxybenzoate octaprenyltransferase (EC 2.5.1.39), no gene assigned.
- 3-Octaprenyl-4-hydroxybenzoate + H+ => 2-Octaprenylphenol + CO2 in the cytosol. Octaprenyl-hydroxybenzoate decarboxylase (EC 4.1.1.-), encoded by WP_009893631.1.
- 2-Octaprenylphenol + 2 ATP + 3 H2O + NAD+ => 2-Octaprenyl-6-hydroxyphenol + 2 ADP + 3 H+ + NADH + 2 phosphate in the cytosol. 2-Octaprenylphenol hydroxylase (anaerobic), no gene assigned.
- 2-Octaprenyl-6-hydroxyphenol + S-Adenosyl-L-methionine => 2-Octaprenyl-6-methoxyphenol + S-Adenosyl-L-homocysteine + H+ in the cytosol. 2-octaprenyl-6-hydroxyphenol methylase (EC 2.1.1.222, 2.1.1.64), no gene assigned.
- 2-Octaprenyl-6-methoxyphenol + 2 ATP + 3 H2O + NAD+ => 2-Octaprenyl-6-methoxy-1,4-benzoquinol + 2 ADP + 3 H+ + NADH + 2 phosphate in the cytosol. 2-octaprenyl-6-methoxyphenol hydroxylase (anaerobic) (EC 1.14.13.-), no gene assigned.
- 2-Octaprenyl-6-methoxy-1,4-benzoquinol + S-Adenosyl-L-methionine => 2-Octaprenyl-3-methyl-6-methoxy- 1,4-benzoquinol + S-Adenosyl-L-homocysteine + H+ in the cytosol. 2-Octaprenyl-6-methoxy-benzoquinol methylase (EC 2.1.1.201), no gene assigned.
- 2-Octaprenyl-3-methyl-6-methoxy- 1,4-benzoquinol + 2 ATP + 3 H2O + NAD+ => 2-Octaprenyl-3-methyl-5-hydroxy-6-methoxy-1,4-benzoquinol + 2 ADP + 3 H+ + NADH + 2 phosphate in the cytosol. 2-Octaprenyl-3-methyl-6-methoxy-1,4-benzoquinol hydroxylase (anaerobic) (EC 1.14.13.-), no gene assigned.
- 2-Octaprenyl-3-methyl-5-hydroxy-6-methoxy-1,4-benzoquinol + S-Adenosyl-L-methionine => S-Adenosyl-L-homocysteine + H+ + Ubiquinol-8 in the cytosol. 3-Dimethylubiquinonol 3-methyltransferase (EC 2.1.1.64), no gene assigned.
- S-Adenosyl-L-homocysteine + H+ + Menaquinone 7 => 2-Demethylmenaquinone 7 + S-Adenosyl-L-methionine in the cytosol. S-adenosylmethione:2-demthylmenaquinone methyltransferase (menaquinone 7), reversed (EC 2.1.1.163), no gene assigned.
- 2-Demethylmenaquinone 7 + CO2 + NADH + Diphosphate => 1,4-Dihydroxy-2-naphthoate + all-trans-Heptaprenyl diphosphate + NAD+ in the cytosol. 1,4-dihydroxy-2-naphthoate polyprenyltransferase (EC 2.5.1.74), no gene assigned.
- 1,4-Dihydroxy-2-naphthoate + H+ + all-trans-Octaprenyl diphosphate => 2-Demethylmenaquinol 8 + CO2 + Diphosphate in the cytosol. 1,4-dihydroxy-2-naphthoate octaprenyltransferase (EC 2.5.1.74), no gene assigned.
- 2-Demethylmenaquinol 8 + S-Adenosyl-L-methionine => S-Adenosyl-L-homocysteine + H+ + Menaquinol 8 in the cytosol. S-adenosylmethione:2-demthylmenaquinole methyltransferase (menaquinone 8) (EC 2.1.1.163), no gene assigned.
- 2-Oxoglutarate + H+ + Isochorismate <=> 2-Succinyl-6-hydroxy-2,4-cyclohexadiene-1-carboxylate + CO2 + Pyruvate in the cytosol. 2 succinyl 6 hydroxy 2 4 cyclohexadiene 1 carboxylate synthase (EC 4.2.99.20, 2.2.1.9), no gene assigned.
- 2-Succinyl-6-hydroxy-2,4-cyclohexadiene-1-carboxylate => H2O + o-Succinylbenzoate in the cytosol. O-succinylbenzoate-CoA synthase (EC 4.2.1.-), no gene assigned.
- ATP + CoA + o-Succinylbenzoate => AMP + Diphosphate + O-Succinylbenzoyl-CoA in the cytosol. o-succinylbenzoate-CoA ligase (EC 6.2.1.26), no gene assigned.
- H+ + O-Succinylbenzoyl-CoA => 1,4-Dihydroxy-2-naphthoyl-CoA + H2O in the cytosol. 1,4-dihydroxy-2-naphthoyl-CoA synthase, encoded by KNZ77_RS04325 or EAA_RS0204090.
- O-Succinylbenzoyl-CoA => CoA + 1,4-Dihydroxy-2-naphthoate in the cytosol. naphthoate synthase (EC 4.1.3.36), encoded by KNZ77_RS04325 or EAA_RS0204090.
- chorismate <=> Isochorismate in the cytosol. isochorismate synthase (EC 5.4.99.6), no gene assigned.

Genes: KNZ77_RS04325, EAA_RS0204090, WP_009893631.1